AGORA 1.03 Yersinia bercovieri ATCC 43970: genome-scale metabolic model of Yersinia bercovieri ATCC 43970
AGORA reconstructs the metabolism of human gut microbes semi-automatically (Magnusdottir et al. 2017, PMID 27893703).

The model has 1618 reactions, 1308 metabolites and 1121 genes. Metabolites by compartment: cytosol 1149, extracellular space 159.

Subsystems (reactions, genes):
- Glycerophospholipid metabolism: 191, 29
- Transport, extracellular: 190, 209
- Exchange/demand reaction: 169, 99
- Fatty acid synthesis: 131, 13
- Nucleotide interconversion: 82, 49
- Arginine and proline metabolism: 38, 42
- Cell wall biosynthesis: 36, 25
- Glycolysis/gluconeogenesis: 34, 42
- Vitamin B12 metabolism: 31, 29
- Folate metabolism: 31, 22
- Lipopolysaccharide biosynthesis: 30, 19
- Valine, leucine, and isoleucine metabolism: 28, 25
- Pentose phosphate pathway: 27, 30
- Methionine and cysteine metabolism: 27, 29
- Ubiquinone and other terpenoid-quinone biosynthesis: 24, 19
- Pyrimidine synthesis: 24, 19
- Citric acid cycle: 23, 35
- Pyruvate metabolism: 21, 30
- Glycine, serine, alanine, and threonine metabolism: 21, 27
- NAD metabolism: 21, 22
- Reactions with no subsystem: 20, 45
- Peptide metabolism: 18, 6
- Starch and sucrose metabolism: 18, 14
- Histidine metabolism: 18, 17
- Fructose and mannose metabolism: 17, 19
- Aminosugar metabolism: 16, 17
- Pentose and glucuronate interconversions: 15, 17
- Vitamin B2 metabolism: 15, 14
- Phenylalanine metabolism: 15, 21
- Pyrimidine catabolism: 15, 11
- Vitamin B6 metabolism: 14, 14
- Terpenoid backbone biosynthesis: 14, 8
- CoA synthesis: 13, 12
- Tryptophan metabolism: 13, 10
- Purine synthesis: 13, 13
- Propanoate metabolism: 11, 16
- Purine catabolism: 11, 9
- Alanine and aspartate metabolism: 11, 15
- Biotin metabolism: 11, 13
- Glutamate metabolism: 10, 14
- Fatty acid oxidation: 9, 8
- Thiamine metabolism: 9, 8
- Heme synthesis: 9, 8
- Glyoxylate and dicarboxylate metabolism: 9, 11
- Nitrogen metabolism: 9, 18
- Tyrosine metabolism: 8, 8
- Glutathione metabolism: 8, 11
- Lysine metabolism: 8, 7
- Urea cycle: 8, 12
- Sulfur metabolism: 8, 11
- Galactose metabolism: 8, 10
- Ascorbate and aldarate metabolism: 5, 6
- Inositol phosphate metabolism: 5, 3
- Unassigned: 5, 4
- Nucleotide salvage pathway: 4, 4
- Cholesterol metabolism: 4, 3
- Butanoate metabolism: 3, 3
- Methane metabolism: 3, 2
- Oxidative phosphorylation: 3, 4
- Others: 3, 3
- Aminobenzoate degradation: 2, 2
- beta-Alanine metabolism: 2, 2
- Nucleotide sugar metabolism: 2, 2
- tRNA Charging: 2, 2
- CoA catabolism: 2, 2
- Selenoamino acid metabolism: 2, 2
- ROS detoxification: 2, 4
- Benzoate degradation: 1, 1
- Tetrahydrobiopterin metabolism: 1, 1
- Miscellaneous: 1, 2
- Squalene and cholesterol synthesis: 1, 1
- Plant polysaccharide degradation: 1, 1
- Vitamin A metabolism: 1, 3
- Lipoate metabolism: 1, 2
- Carbon fixation in photosynthetic organisms: 1, 1
- Bile acid synthesis: 1, 3

Biomass reaction biomass336: 0.0030965 10-Formyltetrahydrofolate + 0.0030965 2-Demethylmenaquinone 8 + 0.0030965 5-Methyltetrahydrofolate + 0.0030965 acyl carrier protein + 0.025011 Peptidoglycan polymer (n subunits) + 0.0030965 Adenosylcobalamin + 0.42793 L-alanine + 0.0030965 S-Adenosyl-L-methionine + 0.2467 L-argininium(1+) + 0.20083 L-asparagine + 0.20083 L-aspartate(1-) + 40.1102 ATP + 0.0030965 calcium(2+) + 0.0030965 Chloride + 0.010648 cardiolipin (tetraoctadecanoyl, n-C18:0) + 0.010648 cardiolipin (14-methyl-hexadecanoyl, anteiso-C17) + 0.010648 cardiolipin (15-methyl-hexadecanoyl, iso-C17) + 0.0030965 Coenzyme A + 0.0030965 Co2+ + 0.025011 core oligosaccharide lipid A + 0.084104 CTP + 0.0030965 Cu2+ + 0.076146 L-cysteine + 0.016376 dATP + 0.015666 dCTP + 0.015666 dGTP + DNA replication + 0.016376 dTTP + 0.0030965 Flavin adenine dinucleotide oxidized + 0.0030965 Fe2+ + 0.0030965 Fe3+ + 0.21909 L-glutamine + 0.21909 L-glutamate(1-) + 0.50987 Glycine + 0.0030965 Reduced glutathione + 0.13541 GTP + 35.5403 Water + 0.079264 L-histidine + 0.2418 L-isoleucine + 0.0030965 potassium + 0.37539 L-leucine + 0.28544 L-lysinium(1+) + 0.1278 L-methionine + 0.0030965 magnesium + 0.0030965 Mn2+ + 0.0030965 Menaquinone 8 + 0.0030965 Nicotinamide adenine dinucleotide + 0.0030965 Nicotinamide adenine dinucleotide phosphate + 0.010648 phosphatidylethanolamine (dioctadecanoyl, n-C18:0) + 0.010648 Phosphatidylethanolamine (14-methyl-hexadecanoyl, anteiso-C17) + 0.010648 Phosphatidylethanolamine (15-methyl-hexadecanoyl, iso-C17) + 0.010648 Phosphatidylglycerol (dioctadecanoyl, n-C18:0) + 0.010648 Phosphatidylglycerol (14-methyl-hexadecanoyl, anteiso-C17) + 0.010648 Phosphatidylglycerol (15-methyl-hexadecanoyl, iso-C17) + 0.15452 L-phenylalanine + 0.0030965 Protoheme + 0.18435 L-proline + Protein biosynthesis + 0.0030965 Putrescine + 0.0030965 Pyridoxal 5-phosphate + 0.0030965 Ubiquinone-8 + 0.0030965 Riboflavin + RNA transcription + 0.17946 L-serine + 0.0030965 Siroheme + 0.0030965 sulfate + 0.0030965 Spermidine + 0.0030965 5,6,7,8-Tetrahydrofolate + 0.0030965 Thiamine diphosphate + 0.21107 L-threonine + 0.047202 L-tryptophan + 0.12068 L-tyrosine + 0.025011 Undecaprenyl diphosphate + 0.090832 UTP + 0.35223 L-valine + 0.0030965 Zinc => 0.025011 Peptidoglycan polymer (n-1 subunits) + 40 ADP + 0.0030965 apoprotein + Produced biomass + 0.0030965 Cobinamide + 0.0030965 5,6-Dimethylbenzimidazole + 40 proton + 39.9969 hydrogenphosphate + 0.4846 Diphosphate